One subsystem of Sulfadiazine-degrading microbial community (Dengtongchu/Community_gsmm), a genome-scale metabolic model of an organism or community that the file does not name: 18 reactions and 26 genes.
The model file names no subsystems; reactions are grouped by the subsystem or pathway that their identifiers have in BiGG, VMH, KEGG or MetaCyc, so a group may be only a fragment of its pathway.

reaction | equation | compartment | EC | gene rule | PMID
4-amino-4-deoxychorismate synthase | Chorismate + L-Glutamine -> 4-amino-4-deoxychorismate + L-Glutamate | cytosol | 2.6.1.85 | G_XPP25746_1 or G_XPP27014_1 | -
4-aminobenzoate synthase | 4-amino-4-deoxychorismate -> 4-Aminobenzoate + H+ + Pyruvate | cytosol | 4.1.3.38 | G_XPP25998_1 | -
Dihydropteroate synthase | 4-Aminobenzoate + 6-hydroxymethyl-dihydropterin pyrophosphate -> Dihydropteroate + Diphosphate | cytosol | 2.5.1.15 | G_XPP26435_1 | -
Dihydrofolate synthase | ATP + Dihydropteroate + L-Glutamate -> ADP + 7,8-Dihydrofolate + H+ + Phosphate | cytosol | 6.3.2.12, 6.3.2.17 | G_XPP25880_1 | -
Dihydropteroate synthase | 2 Amino 4 hydroxy 6 hydroxymethyl 7 8 dihydropteridine diphosphate + 4-Aminobenzoate -> Dihydropteroate + Diphosphate | cytosol | 2.5.1.15 | G_XPP26435_1 | -
Dihydroneopterin triphosphate pyrophosphatase | 2-Amino-4-hydroxy-6-(erythro-1,2,3-trihydroxypropyl)dihydropteridine triphosphate + H2O -> Dihydroneopterin monophosphate + H+ + Diphosphate | cytosol | 3.6.1.67 | G_XPP26170_1 or G_XPP26702_1 or G_XPP27704_1 or G_XPP27830_1 | -
Dihydroneopterin monophosphate dephosphorylase | Dihydroneopterin monophosphate + H2O -> Dihydroneopterin + Phosphate | cytosol | 3.6.1.- | G_XPP26702_1 or G_XPP27830_1 | -
Dihydroneopterin aldolase reversible | Dihydroneopterin <-> 6-hydroxymethyl dihydropterin + Glycolaldehyde | cytosol | 4.1.2.25 | - | -
6-hydroxymethyl-dihydropterin pyrophosphokinase | 6-hydroxymethyl dihydropterin + ATP -> 6-hydroxymethyl-dihydropterin pyrophosphate + AMP + H+ | cytosol | 2.7.6.3 | G_XPP26434_1 | -
4-amino-4-deoxychorismate synthase | Chorismate + L-Glutamine -> 4-amino-4-deoxychorismate + L-Glutamate | cytosol | 2.6.1.85 | G_XPB94221_1 or G_XPB94222_1 or (G_XPB94221_1 and G_XPB94222_1) | -
4-aminobenzoate synthase | 4-amino-4-deoxychorismate -> 4-Aminobenzoate + H+ + Pyruvate | cytosol | 4.1.3.38 | G_XPB92792_1 or G_XPB94221_1 or (G_XPB94221_1 and G_XPB94222_1) | -
Dihydropteroate synthase | 4-Aminobenzoate + 6-hydroxymethyl-dihydropterin pyrophosphate -> Dihydropteroate + Diphosphate | cytosol | 2.5.1.15 | G_XPB93957_1 or G_XPB96622_1 | -
Dihydrofolate synthase | ATP + Dihydropteroate + L-Glutamate -> ADP + 7,8-Dihydrofolate + H+ + Phosphate | cytosol | 6.3.2.12, 6.3.2.17 | G_XPB93271_1 | -
Dihydropteroate synthase | 2 Amino 4 hydroxy 6 hydroxymethyl 7 8 dihydropteridine diphosphate + 4-Aminobenzoate -> Dihydropteroate + Diphosphate | cytosol | 2.5.1.15 | G_XPB93957_1 or G_XPB96622_1 | -
Dihydroneopterin triphosphate pyrophosphatase | 2-Amino-4-hydroxy-6-(erythro-1,2,3-trihydroxypropyl)dihydropteridine triphosphate + H2O -> Dihydroneopterin monophosphate + H+ + Diphosphate | cytosol | 3.6.1.67 | G_XPB92579_1 or G_XPB92891_1 or G_XPB93765_1 or G_XPB95136_1 or G_XPB95402_1 or G_XPB96136_1 or G_XPB96594_1 | -
Dihydroneopterin monophosphate dephosphorylase | Dihydroneopterin monophosphate + H2O -> Dihydroneopterin + Phosphate | cytosol | 3.6.1.- | G_XPB92891_1 or G_XPB92970_1 or G_XPB95402_1 or G_XPB96136_1 | -
Dihydroneopterin aldolase reversible | Dihydroneopterin <-> 6-hydroxymethyl dihydropterin + Glycolaldehyde | cytosol | 4.1.2.25 | G_XPB94955_1 | -
6-hydroxymethyl-dihydropterin pyrophosphokinase | 6-hydroxymethyl dihydropterin + ATP -> 6-hydroxymethyl-dihydropterin pyrophosphate + AMP + H+ | cytosol | 2.7.6.3 | G_XPB94956_1 | -

Subsystem: Folate biosynthesis